Path2Models BMID000000141918: Bisphenol degradation
Organism: Corynebacterium jeikeium (strain K411)
5 reactions and 2 genes.
The model assigns no subsystems; reactions are grouped by the KEGG pathway of their KEGG reaction, so a group may be only a fragment of its pathway. Arrows are two-way because the pipeline did not curate directions.

1. R09102, EC 1.14.-.-
   Bis(4-hydroxyphenyl)methane ⇌ Bis(4-hydroxyphenyl)methanol  (intracellular)
   Genes: jk0924
   KEGG R09102

2. R09104, EC 1.14.-.-
   4,4'-Dihydroxybenzophenone ⇌ 4-Hydroxyphenyl-4-hydroxybenzoate  (intracellular)
   Genes: jk0924
   KEGG R09104

3. R06883, EC 1.14.-.-
   H2O + 1,2-bis(4-hydroxyphenyl)propan-2-ol + NAD(+) ⇌ H(+) + NADH(2-) + bisphenol A + dioxygen  (intracellular)
   Genes: jk0924
   KEGG R06883

4. R06888, EC 1.14.-.-
   H2O + 2,3-Bis(4-hydroxyphenyl)-1,2-propanediol + NAD(+) ⇌ H(+) + NADH(2-) + 2,2-bis(4-hydroxyphenyl)-1-propanol + dioxygen  (intracellular)
   Genes: jk0924
   KEGG R06888

5. R06891, EC 1.1.1.-
   H(+) + NADH(2-) + 4'-hydroxyacetophenone ⇌ 4-(1-hydroxyethyl)phenol + NAD(+)  (intracellular)
   Genes: jk1318
   KEGG R06891

Genes: jk0924, jk1318